One subsystem of AGORA2 Streptococcus pneumoniae PNI0153, a genome-scale metabolic model of Streptococcus pneumoniae PNI0153, version 2.01: 9 reactions and 1 gene.

reaction | equation | compartment | EC | gene rule | PMID
1-deoxy-D-xylulose 5-phosphate synthase | Glyceraldehyde 3-phosphate + proton + Pyruvate -> Carbon dioxide + 1-deoxy-D-xylulose 5-phosphate | cytosol | 4.1.3.37 | - | -
1-deoxy-D-xylulose reductoisomerase | 1-deoxy-D-xylulose 5-phosphate + proton + Nicotinamide adenine dinucleotide phosphate - reduced -> 2-C-methyl-D-erythritol 4-phosphate + Nicotinamide adenine dinucleotide phosphate | cytosol | 1.1.1.267 | - | -
2-C-methyl-D-erythritol 4-phosphate cytidylyltransferase | 2-C-methyl-D-erythritol 4-phosphate + CTP + proton -> 4-(cytidine 5-diphospho)-2-C-methyl-D-erythritol + Diphosphate | cytosol | 2.7.7.60 | PNI0153_RS09865 | -
4-(cytidine 5-diphospho)-2-C-methyl-D-erythritol kinase | 4-(cytidine 5-diphospho)-2-C-methyl-D-erythritol + ATP -> 2-phospho-4-(cytidine 5-diphospho)-2-C-methyl-D-erythritol + ADP + proton | cytosol | 2.7.1.148 | - | -
2-C-methyl-D-erythritol 2,4-cyclodiphosphate synthase | 2-phospho-4-(cytidine 5-diphospho)-2-C-methyl-D-erythritol -> 2-C-methyl-D-erythritol 2,4-cyclodiphosphate + CMP | cytosol | 4.6.1.12 | - | -
2C-methyl-D-erythritol 2,4 cyclodiphosphate dehydratase | 2-C-methyl-D-erythritol 2,4-cyclodiphosphate + Nicotinamide adenine dinucleotide - reduced -> 1-hydroxy-2-methyl-2-(E)-butenyl 4-diphosphate + Water + Nicotinamide adenine dinucleotide | cytosol | 1.17.7.1 | - | -
1-hydroxy-2-methyl-2-(E)-butenyl 4-diphosphate reductase (dmpp) | 1-hydroxy-2-methyl-2-(E)-butenyl 4-diphosphate + proton + Nicotinamide adenine dinucleotide - reduced -> Dimethylallyl diphosphate + Water + Nicotinamide adenine dinucleotide | cytosol | 1.17.1.2 | - | -
prenyl transferase | Farnesyl diphosphate + 4 Isopentenyl diphosphate -> all-trans-Heptaprenyl diphosphate + 4 Diphosphate | cytosol | 2.5.1.30 | - | -
all-trans-Heptaprenyltransferase | all-trans-Heptaprenyl diphosphate + Isopentenyl diphosphate -> all-trans-Octaprenyl diphosphate + Diphosphate | cytosol | 2.5.1.90 | - | -

Subsystem: Terpenoid backbone biosynthesis